Reactions with no subsystem in an organism or community that the file does not name
Subsystem of bin45.mdl (vicru93/Community-scale-metabolic-modelling-in-AD), a genome-scale metabolic model of an organism or community that the file does not name. It holds 77 reactions and 234 genes.

reaction | equation | compartment | EC | gene rule | PMID
[Acyl-carrier-protein] acetyltransferase | CoA + Myristoyl-ACP ⇌ Myristoyl-CoA + ACP | cytosol | - | bin45_IDBA_re-assembly_contigs.fa_assembly.RAST.CDS.1147 and bin45_IDBA_re-assembly_contigs.fa_assembly.RAST.CDS.1147_mRNA | -
GramNegativeBiomass | 0.0121667 DNA + 0.544167 Protein + 0.191167 mRNA + 0.00160004 CoA + 0.00160004 ACP + 0.00160004 NAD + 0.00160004 NADP + 0.00160004 K+ + 0.00160004 Mg + 0.00160004 fe3 + 0.00160004 Ca2+ + 0.00160004 Cl- + 0.00160004 Co2+ + 0.00160004 Cu2+ + 0.00160004 FAD + 0.00160004 Fe2+ + 0.00160004 Mn2+ + 0.00160004 Sulfate + 0.00160004 Zn2+ + 0.00160004 Pyridoxal phosphate + 0.00160004 Riboflavin + 0.00160004 S-Adenosyl-L-methionine + 0.00160004 10-Formyltetrahydrofolate + 0.00160004 Tetrahydrofolate + 0.00160004 5-Methyltetrahydrofolate + 0.00160004 GSH + 0.00160004 Heme + 0.00160004 Siroheme + 0.00160004 Spermidine + 0.00160004 Putrescine + 0.00160004 TPP + 0.00160004 Ubiquinone-8 + 0.00160004 2-Demethylmenaquinone 8 + 0.00160004 Menaquinone 8 + 0.00160004 Calomide + 0.0248035 Stearoylcardiolipin (B. subtilis) + 0.0248035 Phosphatidylglycerol dioctadecanoyl + 0.0248035 phosphatidylethanolamine dioctadecanoyl + 0.0320793 Lauroyl-KDO2-lipid IV(A) + 0.0320793 Bactoprenyl diphosphate + 0.0320793 Peptidoglycan polymer (n subunits) + 40 ATP + 40 H2O → 0.00160004 apo-ACP + 39.9984 Phosphate + 0.00160004 Dimethylbenzimidazole + 0.00160004 Cobinamide + 0.0320793 Peptidoglycan polymer (n-1 subunits) + 40 ADP + 40 H+ + Biomass | cytosol | - | - | -
Teichoic acid (glucose substituted) export | Prenol-45n teichoic acid-glucose substituted + Peptidoglycan polymer (n-1 subunits) ⇌ H+ + Undecaprenylphosphate + glycerol teichoic acid (n=45), linked, glucose substituted | cytosol | 3.6.3.40 | bin45_IDBA_re-assembly_contigs.fa_assembly.RAST.CDS.1286_mRNA and bin45_IDBA_re-assembly_contigs.fa_assembly.RAST.CDS.1286 | -
Teichoic acid (unsubstituted) export | Prenol-45n teichoic acid + Peptidoglycan polymer (n-1 subunits) ⇌ H+ + Undecaprenylphosphate + glycerol teichoic acid (n=45), linked, unsubstituted | cytosol | 3.6.3.40 | bin45_IDBA_re-assembly_contigs.fa_assembly.RAST.CDS.1286_mRNA and bin45_IDBA_re-assembly_contigs.fa_assembly.RAST.CDS.1286 | -
Teichoic acid (D-alanine substituted) export | Prenol-45n teichoic acid-alanine substituted + Peptidoglycan polymer (n-1 subunits) ⇌ H+ + Undecaprenylphosphate + glycerol teichoic acid (n=45), linked, D-ala substituted | cytosol | 3.6.3.40 | bin45_IDBA_re-assembly_contigs.fa_assembly.RAST.CDS.1286_mRNA and bin45_IDBA_re-assembly_contigs.fa_assembly.RAST.CDS.1286 | -
Peptidoglycan subunit synthesis | Undecaprenyl-diphospho-N-acetylmuramoyl--N-acetylglucosamine-L-ala-D-glu-meso-2-6-diaminopimeloyl-D-ala-D-ala + Peptidoglycan polymer (n-1 subunits) ⇌ Bactoprenyl diphosphate + Peptidoglycan polymer (n subunits) | cytosol | - | bin45_IDBA_re-assembly_contigs.fa_assembly.RAST.CDS.441 | -
anteisoheptadecanoyl-Diacylglycerol kinase | ATP + 1,2-Dianteisoheptadecanoyl-sn-glycerol ⇌ ADP + 1,2-dianteisoheptadecanoyl-sn-glycerol 3-phosphate | cytosol | 2.7.1.107 | bin45_IDBA_re-assembly_contigs.fa_assembly.RAST.CDS.221_mRNA and bin45_IDBA_re-assembly_contigs.fa_assembly.RAST.CDS.221 | -
anteisoheptadecanoyl-phosphatidate cytidylyltransferase | CTP + 1,2-dianteisoheptadecanoyl-sn-glycerol 3-phosphate → PPi + H+ + CDP-1,2-dianteisoheptadecanoylglycerol | cytosol | 2.7.7.41 | bin45_IDBA_re-assembly_contigs.fa_assembly.RAST.CDS.585_mRNA and bin45_IDBA_re-assembly_contigs.fa_assembly.RAST.CDS.585 | -
anteisoheptadecanoyl-CDPdiacylglycerol:sn-glycerol-3-phosphate 3-phosphatidyltransferase | Glycerol-3-phosphate + CDP-1,2-dianteisoheptadecanoylglycerol ⇌ CMP + Dianteisoheptadecanoylphosphatidylglycerophosphate | cytosol | 2.7.8.5 | bin45_IDBA_re-assembly_contigs.fa_assembly.RAST.CDS.849 and bin45_IDBA_re-assembly_contigs.fa_assembly.RAST.CDS.849_mRNA | -
Gly-Phe aminopeptidase | H2O + Gly-Phe ⇌ Glycine + L-Phenylalanine | cytosol | 3.4.11.2 | (bin45_IDBA_re-assembly_contigs.fa_assembly.RAST.CDS.54 and bin45_IDBA_re-assembly_contigs.fa_assembly.RAST.CDS.54_mRNA) or (bin45_IDBA_re-assembly_contigs.fa_assembly.RAST.CDS.81 and bin45_IDBA_re-assembly_contigs.fa_assembly.RAST.CDS.81_mRNA) or bin45_IDBA_re-assembly_contigs.fa_assembly.RAST.CDS.303 or bin45_IDBA_re-assembly_contigs.fa_assembly.RAST.CDS.303 | -
aminopeptidase | H2O + L-alanylglycine ⇌ Glycine + L-Alanine | cytosol | 3.4.13.18 | (bin45_IDBA_re-assembly_contigs.fa_assembly.RAST.CDS.54 and bin45_IDBA_re-assembly_contigs.fa_assembly.RAST.CDS.54_mRNA) or (bin45_IDBA_re-assembly_contigs.fa_assembly.RAST.CDS.81 and bin45_IDBA_re-assembly_contigs.fa_assembly.RAST.CDS.81_mRNA) or bin45_IDBA_re-assembly_contigs.fa_assembly.RAST.CDS.303 or bin45_IDBA_re-assembly_contigs.fa_assembly.RAST.CDS.303 | -
Gly-Try aminopeptidase | H2O + Gly-Tyr ⇌ Glycine + L-Tyrosine | cytosol | 3.4.11.2 | (bin45_IDBA_re-assembly_contigs.fa_assembly.RAST.CDS.54 and bin45_IDBA_re-assembly_contigs.fa_assembly.RAST.CDS.54_mRNA) or (bin45_IDBA_re-assembly_contigs.fa_assembly.RAST.CDS.81 and bin45_IDBA_re-assembly_contigs.fa_assembly.RAST.CDS.81_mRNA) or bin45_IDBA_re-assembly_contigs.fa_assembly.RAST.CDS.303 or bin45_IDBA_re-assembly_contigs.fa_assembly.RAST.CDS.303 | -
aminopeptidase | H2O + Gly-Gln ⇌ Glycine + L-Glutamine | cytosol | 3.4.13.18 | (bin45_IDBA_re-assembly_contigs.fa_assembly.RAST.CDS.54 and bin45_IDBA_re-assembly_contigs.fa_assembly.RAST.CDS.54_mRNA) or (bin45_IDBA_re-assembly_contigs.fa_assembly.RAST.CDS.81 and bin45_IDBA_re-assembly_contigs.fa_assembly.RAST.CDS.81_mRNA) or bin45_IDBA_re-assembly_contigs.fa_assembly.RAST.CDS.303 or bin45_IDBA_re-assembly_contigs.fa_assembly.RAST.CDS.303 | -
Gly-Cys aminopeptidase | H2O + Gly-Cys ⇌ Glycine + L-Cysteine | cytosol | 3.4.11.2 | (bin45_IDBA_re-assembly_contigs.fa_assembly.RAST.CDS.54 and bin45_IDBA_re-assembly_contigs.fa_assembly.RAST.CDS.54_mRNA) or (bin45_IDBA_re-assembly_contigs.fa_assembly.RAST.CDS.81 and bin45_IDBA_re-assembly_contigs.fa_assembly.RAST.CDS.81_mRNA) or bin45_IDBA_re-assembly_contigs.fa_assembly.RAST.CDS.303 or bin45_IDBA_re-assembly_contigs.fa_assembly.RAST.CDS.303 | -
Protein synthesis (B. subtilis) | 0.388589 L-Glutamate + 27.685 H2O + 35.595 ATP + 0.904338 Glycine + 0.759012 L-Alanine + 0.506271 L-Lysine + 0.356206 L-Aspartate + 0.437557 L-Arginine + 0.388589 L-Glutamine + 0.318295 L-Serine + 0.226677 L-Methionine + 0.0837204 L-Tryptophan + 0.274066 L-Phenylalanine + 0.21404 L-Tyrosine + 0.135058 L-Cysteine + 0.665814 L-Leucine + 0.140587 L-Histidine + 0.326983 L-Proline + 0.356206 L-Asparagine + 0.624744 L-Valine + 0.374372 L-Threonine + 0.428869 L-Isoleucine → Protein + 35.595 ADP + 35.595 Phosphate + 35.595 H+ | cytosol | - | bin45_IDBA_re-assembly_contigs.fa_assembly.RAST.CDS.1871 and bin45_IDBA_re-assembly_contigs.fa_assembly.RAST.CDS.44_mRNA and bin45_IDBA_re-assembly_contigs.fa_assembly.RAST.CDS.101 and bin45_IDBA_re-assembly_contigs.fa_assembly.RAST.CDS.1425_mRNA and bin45_IDBA_re-assembly_contigs.fa_assembly.RAST.CDS.26_mRNA and bin45_IDBA_re-assembly_contigs.fa_assembly.RAST.CDS.36_mRNA and bin45_IDBA_re-assembly_contigs.fa_assembly.RAST.CDS.1537_mRNA and bin45_IDBA_re-assembly_contigs.fa_assembly.RAST.CDS.847_mRNA and bin45_IDBA_re-assembly_contigs.fa_assembly.RAST.CDS.238_mRNA and bin45_IDBA_re-assembly_contigs.fa_assembly.RAST.CDS.1425 and bin45_IDBA_re-assembly_contigs.fa_assembly.RAST.CDS.74 and bin45_IDBA_re-assembly_contigs.fa_assembly.RAST.CDS.31 and bin45_IDBA_re-assembly_contigs.fa_assembly.RAST.CDS.257_mRNA and bin45_IDBA_re-assembly_contigs.fa_assembly.RAST.CDS.1156 and bin45_IDBA_re-assembly_contigs.fa_assembly.RAST.CDS.256_mRNA and bin45_IDBA_re-assembly_contigs.fa_assembly.RAST.CDS.965_mRNA and bin45_IDBA_re-assembly_contigs.fa_assembly.RAST.CDS.49 and bin45_IDBA_re-assembly_contigs.fa_assembly.RAST.CDS.74_mRNA and bin45_IDBA_re-assembly_contigs.fa_assembly.RAST.CDS.43 and bin45_IDBA_re-assembly_contigs.fa_assembly.RAST.CDS.61 and bin45_IDBA_re-assembly_contigs.fa_assembly.RAST.CDS.1131 and bin45_IDBA_re-assembly_contigs.fa_assembly.RAST.CDS.38 and bin45_IDBA_re-assembly_contigs.fa_assembly.RAST.CDS.1707_mRNA and bin45_IDBA_re-assembly_contigs.fa_assembly.RAST.CDS.469_mRNA and bin45_IDBA_re-assembly_contigs.fa_assembly.RAST.CDS.1880_mRNA and bin45_IDBA_re-assembly_contigs.fa_assembly.RAST.CDS.35 and bin45_IDBA_re-assembly_contigs.fa_assembly.RAST.CDS.24 and bin45_IDBA_re-assembly_contigs.fa_assembly.RAST.CDS.58_mRNA and bin45_IDBA_re-assembly_contigs.fa_assembly.RAST.CDS.631 and bin45_IDBA_re-assembly_contigs.fa_assembly.RAST.CDS.35_mRNA and bin45_IDBA_re-assembly_contigs.fa_assembly.RAST.CDS.48_mRNA and bin45_IDBA_re-assembly_contigs.fa_assembly.RAST.CDS.1227 and bin45_IDBA_re-assembly_contigs.fa_assembly.RAST.CDS.1131_mRNA and bin45_IDBA_re-assembly_contigs.fa_assembly.RAST.CDS.654 and bin45_IDBA_re-assembly_contigs.fa_assembly.RAST.CDS.1707 and bin45_IDBA_re-assembly_contigs.fa_assembly.RAST.CDS.471 and bin45_IDBA_re-assembly_contigs.fa_assembly.RAST.CDS.32_mRNA and bin45_IDBA_re-assembly_contigs.fa_assembly.RAST.CDS.51 and bin45_IDBA_re-assembly_contigs.fa_assembly.RAST.CDS.40 and bin45_IDBA_re-assembly_contigs.fa_assembly.RAST.CDS.46 and bin45_IDBA_re-assembly_contigs.fa_assembly.RAST.CDS.33 and bin45_IDBA_re-assembly_contigs.fa_assembly.RAST.CDS.86 and bin45_IDBA_re-assembly_contigs.fa_assembly.RAST.CDS.965 and bin45_IDBA_re-assembly_contigs.fa_assembly.RAST.CDS.1558 and bin45_IDBA_re-assembly_contigs.fa_assembly.RAST.CDS.36 and bin45_IDBA_re-assembly_contigs.fa_assembly.RAST.CDS.1739 and bin45_IDBA_re-assembly_contigs.fa_assembly.RAST.CDS.1388_mRNA and bin45_IDBA_re-assembly_contigs.fa_assembly.RAST.CDS.50 and bin45_IDBA_re-assembly_contigs.fa_assembly.RAST.CDS.654_mRNA and bin45_IDBA_re-assembly_contigs.fa_assembly.RAST.CDS.1048 and bin45_IDBA_re-assembly_contigs.fa_assembly.RAST.CDS.653_mRNA and bin45_IDBA_re-assembly_contigs.fa_assembly.RAST.CDS.805_mRNA and bin45_IDBA_re-assembly_contigs.fa_assembly.RAST.CDS.1005_mRNA and bin45_IDBA_re-assembly_contigs.fa_assembly.RAST.CDS.631_mRNA and bin45_IDBA_re-assembly_contigs.fa_assembly.RAST.CDS.58 and bin45_IDBA_re-assembly_contigs.fa_assembly.RAST.CDS.535 and bin45_IDBA_re-assembly_contigs.fa_assembly.RAST.CDS.37_mRNA and bin45_IDBA_re-assembly_contigs.fa_assembly.RAST.CDS.256 and bin45_IDBA_re-assembly_contigs.fa_assembly.RAST.CDS.1871_mRNA and bin45_IDBA_re-assembly_contigs.fa_assembly.RAST.CDS.61_mRNA and bin45_IDBA_re-assembly_contigs.fa_assembly.RAST.CDS.41 and bin45_IDBA_re-assembly_contigs.fa_assembly.RAST.CDS.43_mRNA and bin45_IDBA_re-assembly_contigs.fa_assembly.RAST.CDS.48 and bin45_IDBA_re-assembly_contigs.fa_assembly.RAST.CDS.57 and bin45_IDBA_re-assembly_contigs.fa_assembly.RAST.CDS.88_mRNA and bin45_IDBA_re-assembly_contigs.fa_assembly.RAST.CDS.563 and bin45_IDBA_re-assembly_contigs.fa_assembly.RAST.CDS.47 and bin45_IDBA_re-assembly_contigs.fa_assembly.RAST.CDS.1706 and bin45_IDBA_re-assembly_contigs.fa_assembly.RAST.CDS.257 and bin45_IDBA_re-assembly_contigs.fa_assembly.RAST.CDS.89 and bin45_IDBA_re-assembly_contigs.fa_assembly.RAST.CDS.1558_mRNA and bin45_IDBA_re-assembly_contigs.fa_assembly.RAST.CDS.40_mRNA and bin45_IDBA_re-assembly_contigs.fa_assembly.RAST.CDS.84 and bin45_IDBA_re-assembly_contigs.fa_assembly.RAST.CDS.50_mRNA and bin45_IDBA_re-assembly_contigs.fa_assembly.RAST.CDS.1388 and bin45_IDBA_re-assembly_contigs.fa_assembly.RAST.CDS.88 and bin45_IDBA_re-assembly_contigs.fa_assembly.RAST.CDS.653 and bin45_IDBA_re-assembly_contigs.fa_assembly.RAST.CDS.39_mRNA and bin45_IDBA_re-assembly_contigs.fa_assembly.RAST.CDS.238 and bin45_IDBA_re-assembly_contigs.fa_assembly.RAST.CDS.1872_mRNA and bin45_IDBA_re-assembly_contigs.fa_assembly.RAST.CDS.900_mRNA and bin45_IDBA_re-assembly_contigs.fa_assembly.RAST.CDS.75_mRNA and bin45_IDBA_re-assembly_contigs.fa_assembly.RAST.CDS.51_mRNA and bin45_IDBA_re-assembly_contigs.fa_assembly.RAST.CDS.49_mRNA and bin45_IDBA_re-assembly_contigs.fa_assembly.RAST.CDS.469 and bin45_IDBA_re-assembly_contigs.fa_assembly.RAST.CDS.563_mRNA and bin45_IDBA_re-assembly_contigs.fa_assembly.RAST.CDS.1047 and bin45_IDBA_re-assembly_contigs.fa_assembly.RAST.CDS.1872 and bin45_IDBA_re-assembly_contigs.fa_assembly.RAST.CDS.1537 and bin45_IDBA_re-assembly_contigs.fa_assembly.RAST.CDS.100 and bin45_IDBA_re-assembly_contigs.fa_assembly.RAST.CDS.57_mRNA and bin45_IDBA_re-assembly_contigs.fa_assembly.RAST.CDS.44 and bin45_IDBA_re-assembly_contigs.fa_assembly.RAST.CDS.41_mRNA and bin45_IDBA_re-assembly_contigs.fa_assembly.RAST.CDS.47_mRNA and bin45_IDBA_re-assembly_contigs.fa_assembly.RAST.CDS.59 and bin45_IDBA_re-assembly_contigs.fa_assembly.RAST.CDS.471_mRNA and bin45_IDBA_re-assembly_contigs.fa_assembly.RAST.CDS.42 and bin45_IDBA_re-assembly_contigs.fa_assembly.RAST.CDS.1587_mRNA and bin45_IDBA_re-assembly_contigs.fa_assembly.RAST.CDS.1048_mRNA and bin45_IDBA_re-assembly_contigs.fa_assembly.RAST.CDS.1928_mRNA and bin45_IDBA_re-assembly_contigs.fa_assembly.RAST.CDS.535_mRNA and bin45_IDBA_re-assembly_contigs.fa_assembly.RAST.CDS.56 and bin45_IDBA_re-assembly_contigs.fa_assembly.RAST.CDS.37 and bin45_IDBA_re-assembly_contigs.fa_assembly.RAST.CDS.894 and bin45_IDBA_re-assembly_contigs.fa_assembly.RAST.CDS.32 and bin45_IDBA_re-assembly_contigs.fa_assembly.RAST.CDS.39 and bin45_IDBA_re-assembly_contigs.fa_assembly.RAST.CDS.89_mRNA and bin45_IDBA_re-assembly_contigs.fa_assembly.RAST.CDS.1706_mRNA and bin45_IDBA_re-assembly_contigs.fa_assembly.RAST.CDS.1928 and bin45_IDBA_re-assembly_contigs.fa_assembly.RAST.CDS.31_mRNA and bin45_IDBA_re-assembly_contigs.fa_assembly.RAST.CDS.24_mRNA and bin45_IDBA_re-assembly_contigs.fa_assembly.RAST.CDS.657 and bin45_IDBA_re-assembly_contigs.fa_assembly.RAST.CDS.805 and bin45_IDBA_re-assembly_contigs.fa_assembly.RAST.CDS.75 and bin45_IDBA_re-assembly_contigs.fa_assembly.RAST.CDS.847 and bin45_IDBA_re-assembly_contigs.fa_assembly.RAST.CDS.26 and bin45_IDBA_re-assembly_contigs.fa_assembly.RAST.CDS.1005 and bin45_IDBA_re-assembly_contigs.fa_assembly.RAST.CDS.86_mRNA and bin45_IDBA_re-assembly_contigs.fa_assembly.RAST.CDS.99 and bin45_IDBA_re-assembly_contigs.fa_assembly.RAST.CDS.971 and bin45_IDBA_re-assembly_contigs.fa_assembly.RAST.CDS.1880 and bin45_IDBA_re-assembly_contigs.fa_assembly.RAST.CDS.42_mRNA and bin45_IDBA_re-assembly_contigs.fa_assembly.RAST.CDS.1587 and bin45_IDBA_re-assembly_contigs.fa_assembly.RAST.CDS.45 and bin45_IDBA_re-assembly_contigs.fa_assembly.RAST.CDS.46_mRNA and bin45_IDBA_re-assembly_contigs.fa_assembly.RAST.CDS.1539 and bin45_IDBA_re-assembly_contigs.fa_assembly.RAST.CDS.971_mRNA and bin45_IDBA_re-assembly_contigs.fa_assembly.RAST.CDS.900 and bin45_IDBA_re-assembly_contigs.fa_assembly.RAST.CDS.34_mRNA and bin45_IDBA_re-assembly_contigs.fa_assembly.RAST.CDS.34 and bin45_IDBA_re-assembly_contigs.fa_assembly.RAST.CDS.33_mRNA and bin45_IDBA_re-assembly_contigs.fa_assembly.RAST.CDS.38_mRNA and bin45_IDBA_re-assembly_contigs.fa_assembly.RAST.CDS.1739_mRNA | -
Gly-Leu aminopeptidase | H2O + Gly-Leu ⇌ Glycine + L-Leucine | cytosol | 3.4.11.2 | (bin45_IDBA_re-assembly_contigs.fa_assembly.RAST.CDS.54 and bin45_IDBA_re-assembly_contigs.fa_assembly.RAST.CDS.54_mRNA) or (bin45_IDBA_re-assembly_contigs.fa_assembly.RAST.CDS.81 and bin45_IDBA_re-assembly_contigs.fa_assembly.RAST.CDS.81_mRNA) or bin45_IDBA_re-assembly_contigs.fa_assembly.RAST.CDS.303 or bin45_IDBA_re-assembly_contigs.fa_assembly.RAST.CDS.303 | -
aminopeptidase | H2O + Gly-Met ⇌ Glycine + L-Methionine | cytosol | 3.4.13.18 | (bin45_IDBA_re-assembly_contigs.fa_assembly.RAST.CDS.54 and bin45_IDBA_re-assembly_contigs.fa_assembly.RAST.CDS.54_mRNA) or (bin45_IDBA_re-assembly_contigs.fa_assembly.RAST.CDS.81 and bin45_IDBA_re-assembly_contigs.fa_assembly.RAST.CDS.81_mRNA) or bin45_IDBA_re-assembly_contigs.fa_assembly.RAST.CDS.303 or bin45_IDBA_re-assembly_contigs.fa_assembly.RAST.CDS.303 | -
methionyl aminopeptidase | H2O + gly-asn-L ⇌ Glycine + L-Asparagine | cytosol | - | (bin45_IDBA_re-assembly_contigs.fa_assembly.RAST.CDS.54 and bin45_IDBA_re-assembly_contigs.fa_assembly.RAST.CDS.54_mRNA) or (bin45_IDBA_re-assembly_contigs.fa_assembly.RAST.CDS.81 and bin45_IDBA_re-assembly_contigs.fa_assembly.RAST.CDS.81_mRNA) or bin45_IDBA_re-assembly_contigs.fa_assembly.RAST.CDS.303 or bin45_IDBA_re-assembly_contigs.fa_assembly.RAST.CDS.303 | -
methionyl aminopeptidase | H2O + H+ + met-L-ala-L ⇌ L-Alanine + L-Methionine | cytosol | - | (bin45_IDBA_re-assembly_contigs.fa_assembly.RAST.CDS.54 and bin45_IDBA_re-assembly_contigs.fa_assembly.RAST.CDS.54_mRNA) or (bin45_IDBA_re-assembly_contigs.fa_assembly.RAST.CDS.81 and bin45_IDBA_re-assembly_contigs.fa_assembly.RAST.CDS.81_mRNA) or bin45_IDBA_re-assembly_contigs.fa_assembly.RAST.CDS.303 or bin45_IDBA_re-assembly_contigs.fa_assembly.RAST.CDS.303 | -
methionyl aminopeptidase | H2O + ala-L-Thr-L ⇌ L-Alanine + L-Threonine | cytosol | - | (bin45_IDBA_re-assembly_contigs.fa_assembly.RAST.CDS.54 and bin45_IDBA_re-assembly_contigs.fa_assembly.RAST.CDS.54_mRNA) or (bin45_IDBA_re-assembly_contigs.fa_assembly.RAST.CDS.81 and bin45_IDBA_re-assembly_contigs.fa_assembly.RAST.CDS.81_mRNA) or bin45_IDBA_re-assembly_contigs.fa_assembly.RAST.CDS.303 or bin45_IDBA_re-assembly_contigs.fa_assembly.RAST.CDS.303 | -
aminopeptidase | H2O + Ala-Gln ⇌ L-Alanine + L-Glutamine | cytosol | 3.4.13.18 | bin45_IDBA_re-assembly_contigs.fa_assembly.RAST.CDS.81 and bin45_IDBA_re-assembly_contigs.fa_assembly.RAST.CDS.81_mRNA | -
methionyl aminopeptidase | H2O + ala-L-glu-L ⇌ L-Glutamate + L-Alanine | cytosol | - | (bin45_IDBA_re-assembly_contigs.fa_assembly.RAST.CDS.54 and bin45_IDBA_re-assembly_contigs.fa_assembly.RAST.CDS.54_mRNA) or (bin45_IDBA_re-assembly_contigs.fa_assembly.RAST.CDS.81 and bin45_IDBA_re-assembly_contigs.fa_assembly.RAST.CDS.81_mRNA) or bin45_IDBA_re-assembly_contigs.fa_assembly.RAST.CDS.303 or bin45_IDBA_re-assembly_contigs.fa_assembly.RAST.CDS.303 | -
10-Formyltetrahydrofolate:L-glutamate ligase (ADP-forming) | ATP + L-Glutamate + 10-Formyltetrahydrofolate → ADP + Phosphate + H+ + 10-Formyl-THF-L-glutamate | cytosol | 6.3.2.17, 6.3.2.12 | bin45_IDBA_re-assembly_contigs.fa_assembly.RAST.CDS.1311 | -
aminopeptidase | H2O + ala-L-asp-L ⇌ L-Alanine + L-Aspartate | cytosol | 3.4.13.18 | (bin45_IDBA_re-assembly_contigs.fa_assembly.RAST.CDS.54 and bin45_IDBA_re-assembly_contigs.fa_assembly.RAST.CDS.54_mRNA) or (bin45_IDBA_re-assembly_contigs.fa_assembly.RAST.CDS.81 and bin45_IDBA_re-assembly_contigs.fa_assembly.RAST.CDS.81_mRNA) or bin45_IDBA_re-assembly_contigs.fa_assembly.RAST.CDS.303 or bin45_IDBA_re-assembly_contigs.fa_assembly.RAST.CDS.303 | -
aminopeptidase | H2O + Ala-His ⇌ L-Alanine + L-Histidine | cytosol | 3.4.13.18 | (bin45_IDBA_re-assembly_contigs.fa_assembly.RAST.CDS.54 and bin45_IDBA_re-assembly_contigs.fa_assembly.RAST.CDS.54_mRNA) or (bin45_IDBA_re-assembly_contigs.fa_assembly.RAST.CDS.81 and bin45_IDBA_re-assembly_contigs.fa_assembly.RAST.CDS.81_mRNA) or bin45_IDBA_re-assembly_contigs.fa_assembly.RAST.CDS.303 or bin45_IDBA_re-assembly_contigs.fa_assembly.RAST.CDS.303 | -
5-methyl-3-hydroxy-hexanoyl-ACP hydro-lyase | 5-methyl-3-hydroxy-hexanoyl-ACP ⇌ H2O + 5-methyl-trans-hex-2-enoyl-ACP | cytosol | 4.2.1.0 | bin45_IDBA_re-assembly_contigs.fa_assembly.RAST.CDS.1150_mRNA and bin45_IDBA_re-assembly_contigs.fa_assembly.RAST.CDS.1150 | -
7-methyl-3-hydroxy-octanoyl-ACP hydro-lyase | 7-methyl-3-hydroxy-octanoyl-ACP ⇌ H2O + 7-methyl-trans-oct-2-enoyl-ACP | cytosol | 4.2.1.0 | bin45_IDBA_re-assembly_contigs.fa_assembly.RAST.CDS.1150_mRNA and bin45_IDBA_re-assembly_contigs.fa_assembly.RAST.CDS.1150 | -
UTP:pyruvate 2-O-phosphotransferase | Pyruvate + UTP → UDP + Phosphoenolpyruvate + H+ | cytosol | 2.7.1.40 | bin45_IDBA_re-assembly_contigs.fa_assembly.RAST.CDS.542_mRNA and bin45_IDBA_re-assembly_contigs.fa_assembly.RAST.CDS.542 | -
NAD kinase (dTTP) | NAD + TTP → NADP + H+ + dTDP | cytosol | 2.7.1.23 | bin45_IDBA_re-assembly_contigs.fa_assembly.RAST.CDS.1730_mRNA and bin45_IDBA_re-assembly_contigs.fa_assembly.RAST.CDS.1730 | -
methionyl aminopeptidase | H2O + gly-pro-L → Glycine + L-Proline | cytosol | - | (bin45_IDBA_re-assembly_contigs.fa_assembly.RAST.CDS.54 and bin45_IDBA_re-assembly_contigs.fa_assembly.RAST.CDS.54_mRNA) or (bin45_IDBA_re-assembly_contigs.fa_assembly.RAST.CDS.81 and bin45_IDBA_re-assembly_contigs.fa_assembly.RAST.CDS.81_mRNA) or bin45_IDBA_re-assembly_contigs.fa_assembly.RAST.CDS.303 or bin45_IDBA_re-assembly_contigs.fa_assembly.RAST.CDS.303 | -
isopentadecanoyl-Diacylglycerol kinase | ATP + 1,2-Diisopentadecanoyl-sn-glycerol ⇌ ADP + 1,2-diisopentadecanoyl-sn-glycerol 3-phosphate | cytosol | 2.7.1.107 | bin45_IDBA_re-assembly_contigs.fa_assembly.RAST.CDS.221_mRNA and bin45_IDBA_re-assembly_contigs.fa_assembly.RAST.CDS.221 | -
isopentadecanoyl-phosphatidate cytidylyltransferase | CTP + 1,2-diisopentadecanoyl-sn-glycerol 3-phosphate → PPi + H+ + CDP-1,2-diisopentadecanoylglycerol | cytosol | 2.7.7.41 | bin45_IDBA_re-assembly_contigs.fa_assembly.RAST.CDS.585_mRNA and bin45_IDBA_re-assembly_contigs.fa_assembly.RAST.CDS.585 | -
isopentadecanoyl-CDPdiacylglycerol:sn-glycerol-3-phosphate 3-phosphatidyltransferase | Glycerol-3-phosphate + CDP-1,2-diisopentadecanoylglycerol ⇌ CMP + Diisopentadecanoylphosphatidylglycerophosphate | cytosol | 2.7.8.5 | bin45_IDBA_re-assembly_contigs.fa_assembly.RAST.CDS.849 and bin45_IDBA_re-assembly_contigs.fa_assembly.RAST.CDS.849_mRNA | -
Acetyl-CoA:carbon-dioxide ligase (ADP-forming) | Acetyl-CoA + Carboxybiotin-carboxyl-carrier protein → Malonyl-CoA + Holo-[carboxylase] | cytosol | 6.4.1.2 | bin45_IDBA_re-assembly_contigs.fa_assembly.RAST.CDS.1145 and bin45_IDBA_re-assembly_contigs.fa_assembly.RAST.CDS.1144 and bin45_IDBA_re-assembly_contigs.fa_assembly.RAST.CDS.1145_mRNA and bin45_IDBA_re-assembly_contigs.fa_assembly.RAST.CDS.1065 and bin45_IDBA_re-assembly_contigs.fa_assembly.RAST.CDS.1144_mRNA | -
11-methyl-3-hydroxy-dodecanoyl-ACP hydro-lyase | 11-methyl-3-hydroxy-dodecanoyl-ACP ⇌ H2O + 11-methyl-trans-dodec-2-enoyl-ACP | cytosol | 4.2.1.0 | bin45_IDBA_re-assembly_contigs.fa_assembly.RAST.CDS.1150_mRNA and bin45_IDBA_re-assembly_contigs.fa_assembly.RAST.CDS.1150 | -
14-methyl-3-hydroxy-hexa-decanoyl-ACP hydro-lyase | 14-methyl-3-hydroxy-hexa-decanoyl-ACP ⇌ H2O + 14-methyl-trans-hexa-dec-2-enoyl-ACP | cytosol | 4.2.1.0 | bin45_IDBA_re-assembly_contigs.fa_assembly.RAST.CDS.1150_mRNA and bin45_IDBA_re-assembly_contigs.fa_assembly.RAST.CDS.1150 | -
aminopeptidase | H2O + Ala-Leu → L-Alanine + L-Leucine | cytosol | 3.4.13.18 | (bin45_IDBA_re-assembly_contigs.fa_assembly.RAST.CDS.54 and bin45_IDBA_re-assembly_contigs.fa_assembly.RAST.CDS.54_mRNA) or (bin45_IDBA_re-assembly_contigs.fa_assembly.RAST.CDS.81 and bin45_IDBA_re-assembly_contigs.fa_assembly.RAST.CDS.81_mRNA) or bin45_IDBA_re-assembly_contigs.fa_assembly.RAST.CDS.303 or bin45_IDBA_re-assembly_contigs.fa_assembly.RAST.CDS.303 | -
CTP:pyruvate 2-O-phosphotransferase | Pyruvate + CTP → Phosphoenolpyruvate + H+ + CDP | cytosol | 2.7.1.40 | bin45_IDBA_re-assembly_contigs.fa_assembly.RAST.CDS.542_mRNA and bin45_IDBA_re-assembly_contigs.fa_assembly.RAST.CDS.542 | -
15-methyl-3-hydroxy-hexa-decanoyl-ACP hydro-lyase | 15-methyl-3-hydroxy-hexa-decanoyl-ACP ⇌ H2O + 15-methyl-trans-hexa-dec-2-enoyl-ACP | cytosol | 4.2.1.0 | bin45_IDBA_re-assembly_contigs.fa_assembly.RAST.CDS.1150_mRNA and bin45_IDBA_re-assembly_contigs.fa_assembly.RAST.CDS.1150 | -
dTDP-6-deoxy-L-mannose:NADP+ 4-oxidoreductase | NADP + GDP-L-rhamnose ⇌ NADPH + H+ + GDP-4-oxo-L-rhamnose | cytosol | 1.1.1.133 | bin45_IDBA_re-assembly_contigs.fa_assembly.RAST.CDS.2016_mRNA and bin45_IDBA_re-assembly_contigs.fa_assembly.RAST.CDS.2016 | -
isohexadecanoyl-Diacylglycerol kinase | ATP + 1,2-Diisohexadecanoyl-sn-glycerol → ADP + 1,2-diisohexadecanoyl-sn-glycerol 3-phosphate | cytosol | 2.7.1.107 | bin45_IDBA_re-assembly_contigs.fa_assembly.RAST.CDS.221_mRNA and bin45_IDBA_re-assembly_contigs.fa_assembly.RAST.CDS.221 | -
isohexadecanoyl-phosphatidate cytidylyltransferase | CTP + 1,2-diisohexadecanoyl-sn-glycerol 3-phosphate → PPi + H+ + CDP-1,2-diisohexadecanoylglycerol | cytosol | 2.7.7.41 | bin45_IDBA_re-assembly_contigs.fa_assembly.RAST.CDS.585_mRNA and bin45_IDBA_re-assembly_contigs.fa_assembly.RAST.CDS.585 | -
isohexadecanoyl-CDPdiacylglycerol:sn-glycerol-3-phosphate 3-phosphatidyltransferase | Glycerol-3-phosphate + CDP-1,2-diisohexadecanoylglycerol ⇌ CMP + Diisohexadecanoylphosphatidylglycerophosphate | cytosol | 2.7.8.5 | bin45_IDBA_re-assembly_contigs.fa_assembly.RAST.CDS.849 and bin45_IDBA_re-assembly_contigs.fa_assembly.RAST.CDS.849_mRNA | -
isoheptadecanoyl-Diacylglycerol kinase | ATP + 1,2-Diisoheptadecanoyl-sn-glycerol ⇌ ADP + 1,2-diisoheptadecanoyl-sn-glycerol 3-phosphate | cytosol | 2.7.1.107 | bin45_IDBA_re-assembly_contigs.fa_assembly.RAST.CDS.221_mRNA and bin45_IDBA_re-assembly_contigs.fa_assembly.RAST.CDS.221 | -
isoheptadecanoyl-phosphatidate cytidylyltransferase | CTP + 1,2-diisoheptadecanoyl-sn-glycerol 3-phosphate → PPi + H+ + CDP-1,2-diisoheptadecanoylglycerol | cytosol | 2.7.7.41 | bin45_IDBA_re-assembly_contigs.fa_assembly.RAST.CDS.585_mRNA and bin45_IDBA_re-assembly_contigs.fa_assembly.RAST.CDS.585 | -